Organism: Bos taurus
Category: Metabolite Pathway / Metabolic
Propagated by homology from SMP0026188

Summary:
A triglyceride (TG, triacylglycerol, TAG, or triacylglyceride) is an ester derived from glycerol and three fatty acids. Triglycerides are the main constituents of body fat in humans and other animals, as well as vegetable fat. They are also present in the blood to enable the bidirectional transference of adipose fat and blood glucose from the liver, and are a major component of human skin oils (Wikipedia). De novo biosynthesis of triglycerides is also known as the phosphatidic acid pathway, and it is mainly associated with the liver and adipose tissue. All membrane-localized enzymes are coloured dark green in the image. First, dihydroxyacetone phosphate (or glycerone phosphate) from glycolysis is used by the cytosolic enzyme glycerol-3-phosphate dehydrogenase [NAD(+)] to synthesize sn-glycerol 3-phosphate. Second, the mitochondrial outer membrane enzyme glycerol-3-phosphate acyltransferase esterifies an acyl-group to the sn-1 position of sn-glycerol 3-phosphate to form 1-acyl-sn-glycerol 3-phosphate (lysophosphatidic acid or LPA). The next three steps are localized to the endoplasmic reticulum membrane. The enzyme 1-acyl-sn-glycerol-3-phosphate acyltransferase converts LPA into phosphatidic acid (1,2-diacyl-sn-glycerol 3-phosphate) by esterifying an acyl-group to the sn-2 position of the glycerol backbone. Next, magnesium-dependent phosphatidate phosphatase catalyzes the conversion of phosphatidic acid into diacylglycerol. Last, the enzyme diacylglycerol O-acyltransferase synthesizes triacylglycerol from diacylglycerol and a fatty acyl-CoA.

Reactions and transport:
1. NADH + Dihydroxyacetone phosphate + Hydrogen Ion => NAD + Glycerol 3-phosphate; catalyst: Glycerol-3-phosphate dehydrogenase [NAD(+)], cytoplasmic (GPD1)
2. Nonadecanoyl-CoA + Glycerol 3-phosphate => Coenzyme A + LPA(19:0/0:0); catalyst: Dihydroxyacetone phosphate acyltransferase (GNPAT)
3. Transport: LPA(19:0/0:0) [Mitochondrial Outer Membrane] => LPA(19:0/0:0) [Endoplasmic Reticulum Membrane]
4. Docosanoyl-CoA + LPA(19:0/0:0) => Coenzyme A + PA(19:0/22:0); catalyst: 1-acyl-sn-glycerol-3-phosphate acyltransferase alpha (AGPAT1)
5. PA(19:0/22:0) + Water => Phosphate + DG(19:0/22:0/0:0); catalyst: Lipin 1 (LPIN1)
6. Stearoyl-CoA + DG(19:0/22:0/0:0) => Coenzyme A + TG(19:0/22:0/18:0); catalyst: Diacylglycerol O-acyltransferase 1 (DGAT1)

Linked pathways:
Glycolysis via Dihydroxyacetone phosphate

Proteins:
Glycerol-3-phosphate dehydrogenase [NAD(+)], cytoplasmic (GPD1, Q5EA88); Dihydroxyacetone phosphate acyltransferase (GNPAT, A4IF87); Lipin 1 (LPIN1, E1BPE8); Diacylglycerol O-acyltransferase 1 (DGAT1, Q8MK44); 1-acyl-sn-glycerol-3-phosphate acyltransferase alpha (AGPAT1, Q95JH2)

Metabolites:
Coenzyme A; DG(19:0/22:0/0:0); Dihydroxyacetone phosphate; Docosanoyl-CoA; Glycerol 3-phosphate; Hydrogen Ion; LPA(19:0/0:0); NAD; NADH; Nonadecanoyl-CoA; PA(19:0/22:0); Phosphate; Stearoyl-CoA; TG(19:0/22:0/18:0); Water

References:
PMID 8944226, PMID 16305752, PMID 11860120, PMID 19393038, PMID 11827942, PMID 12077321

Pathway: De Novo Triacylglycerol Biosynthesis TG(19:0/22:0/18:0) (SMP0108282, PW109324)